One subsystem of Generated by homology with MetaCyc database (JunGeng/Microbiota-D3), a genome-scale metabolic model of Edwardsiella tarda: 6 reactions and 6 genes.

- (S)-malate ⇌ fumarate + H2O in the system. fumarase;fumarate hydratase;fumarase C;fumarase A;fumarase B (EC 4.2.1.2), encoded by fumA [WP_005287361.1] or WP_005294022.1.
- NADP+ + succinate semialdehyde + H2O → NADPH + 2 H+ + succinate in the system. NADP+-dependent succinate-semialdehyde dehydrogenase;succinate semialdehyde dehydrogenase;succinate-semialdehyde dehydrogenase (NADP+) (EC 1.2.1.79), encoded by gabD [WP_035594763.1].
- (S)-malate + NAD+ ⇌ NADH + oxaloacetate + H+ in the system. malate dehydrogenase;malate dehydrogenase (NAD-linked);malate dehydrogenase (NAD) (EC 1.1.1.37), encoded by mdh [WP_005281293.1].
- acetyl-CoA + oxaloacetate + H2O → citrate + CoA + H+ in the system. citrate synthase (EC 2.3.3.16, 2.3.3.1), encoded by K8O98_RS14205 [WP_005295356.1].
- citrate ⇌ cis-aconitate + H2O in the system. citrate hydro-lyase;citrate dehydratase;citrate hydro-lyase (cis-aconitate-forming);aconitase;aconitate hydratase;Cytoplasmic aconitate hydratase, encoded by WP_071990262.1.
- cis-aconitate + H2O ⇌ D-threo-isocitrate in the system. D-threo-isocitrate hydro-lyase (cis-aconitate-forming);aconitate hydratase;aconitase, encoded by WP_071990262.1.

Genes: fumA, WP_005294022.1, K8O98_RS14205, WP_071990262.1, gabD, mdh

Subsystem: TCA cycle IV (2-oxoglutarate decarboxylase)